blankName (QuantitativeBiology/ai-hackathon-humangem): Eicosanoid metabolism
Organism: Homo sapiens
60 reactions and 42 genes.

reaction | equation | compartment | EC | gene rule | PMID
Arachidonate: oxygen 12-oxidoreductase | arachidonate + O2 => 12(R)-HPETE | cytosol | 1.13.11.- | ALOX12B | -
(13E)-(15S)-11alpha,15-dihydroxy-9-oxoprost-13-enoate:NADP+ 15-oxidoreductase | (13E)-11alpha-hydroxy-9,15-dioxoprost-13-enoate + H+ + NADPH <=> NADP+ + prostaglandin E1 | cytosol | - | DHRS4 or CBR1 or CBR3 | -
MAR08547 | H2O + leukotriene C4 <=> glycine + leukotriene F4 | cytosol | - | - | -
MAR08552 | H2O + LTD4 <=> glycine + leukotriene E4 | cytosol | - | - | -
MAR08549 | H2O + leukotriene F4 <=> glutamate + leukotriene E4 | cytosol | - | - | -
(7E,9E,11Z,14Z)-(5S,6S)-5,6-Epoxyicosa-7,9,11,14-tetraenoate:glutathione leukotriene-transferase (epoxide-ring-opening) | GSH + leukotriene A4 => leukotriene C4 | endoplasmic reticulum | 4.4.1.20 | LTC4S | -
leukotriene-C4 hydrolase | H2O + leukotriene C4 <=> glutamate + LTD4 | endoplasmic reticulum | 2.3.2.2 | GGT5 or GGT1 or GGTLC2 or GGT7 or GGTLC1 or GGT6 | -
MAR08554 | arachidonate + H+ + NADPH + O2 => 12-hydroxy-arachidonate + H2O + NADP+ | endoplasmic reticulum | 1.14.14.1 | CYP2F1 | -
MAR08555 | arachidonate + H+ + NADPH + O2 => 18-hydroxy-arachidonate + H2O + NADP+ | endoplasmic reticulum | 1.14.14.1 | CYP4F8 | -
MAR08556 | arachidonate + H+ + NADPH + O2 => 10-HETE + H2O + NADP+ | endoplasmic reticulum | 1.14.14.1 | CYP4F12 | -
MAR08557 | arachidonate + H+ + NADPH + 2 O2 => H2O + NADP+ + prostaglandin H2 | cytosol | 1.14.99.1 | PTGS2 or PTGS1 | -
MAR08558 | arachidonate + H+ + NADPH + 2 O2 => H2O + NADP+ + prostaglandin H2 | endoplasmic reticulum | 1.14.99.1 | PTGS2 or PTGS1 | -
(5Z,13E)-(15S)-9alpha,11alpha-epidioxy-15-hydroxyprosta-5,13- dienoate D-isomerase | prostaglandin D2 <=> prostaglandin H2 | endoplasmic reticulum | 5.3.99.2 | PTGDS or HPGDS | -
(5Z,13E)-(15S)-9alpha,11alpha-epidioxy-15-hydroxyprosta-5,13- dienoate E-isomerase | prostaglandin E2 <=> prostaglandin H2 | endoplasmic reticulum | 5.3.99.3 | PTGES3 or PTGES2 or PTGES | -
MAR08561 | 20-OH-LTB4 + O2 => 20-COOH-LTB4 + H+ + H2O | endoplasmic reticulum | - | - | -
Cytochrome P450 Leukotriene B4 | 20-OH-LTB4 + NADPH + 1.5 O2 => 20-COOH-LTB4 + 2 H2O + NADP+ | endoplasmic reticulum | - | - | 11160764, 2172735, 3001504
Phosphatidate Phosphatase | H2O + 1-lyso-2-arachidonoyl-phosphatidate <=> Pi + 2-arachidonoylglycerol | Golgi apparatus | 3.1.3.4 | PLPP3 | 11641243
Phosphatidate Phosphatase | H2O + 1-lyso-2-arachidonoyl-phosphatidate <=> Pi + 2-arachidonoylglycerol | endoplasmic reticulum | 3.1.3.4 | PLPP3 | 11641243
Prostaglandin-Endoperoxide Synthase | O2 + 2-arachidonoylglycerol => 12-hydroperoxyeicosatetraenoate-glyceryl-ester | endoplasmic reticulum | 1.14.99.1 | PTGS2 or PTGS1 | 12244105
MAR03016 | prostaglandin E2 <=> H2O + prostaglandin A2 | mitochondria | - | - | 10200320, 234423
Glutathione Transferase | GSH + prostaglandin A2 <=> S-(PGA2)-glutathione | mitochondria | 2.5.1.18 | MGST1 or GSTZ1 or GSTK1 | 9755286
Long-Chain-Fatty-Acid- Coenzyme A Ligase | 6,7-dihydro-5-oxo-12-epi-LTB4 + ATP + CoA => 5-oxo-12(R)-hydroxy-eicosa-(8E,10E,14Z)-trienoyl-CoA + AMP + PPi | mitochondria | 6.2.1.3 | ACSL4 or ACSL3 or ACSL1 or ACSL6 or ACSL5 | 9784915
Long-Chain-Fatty-Acid- Coenzyme A Ligase | 6,7-dihydro-5-oxo-12-epi-LTB4 + ATP + CoA => 5-oxo-12(R)-hydroxy-eicosa-(8E,10E,14Z)-trienoyl-CoA + AMP + PPi | endoplasmic reticulum | 6.2.1.3 | ACSL4 or ACSL3 or SLC27A2 or ACSL1 or ACSL6 or ACSL5 | 9784915
Long-Chain-Fatty-Acid- Coenzyme A Ligase | 6,7-dihydro-5-oxo-12-epi-LTB4 + ATP + CoA => 5-oxo-12(R)-hydroxy-eicosa-(8E,10E,14Z)-trienoyl-CoA + AMP + PPi | peroxisome | 6.2.1.3 | ACSL4 or ACSL3 or SLC27A2 or ACSL1 or ACSL6 or ACSL5 | 9784915
3-Hydroxyacyl Coenzyme A Dehydrogenase | NAD+ + 3(S),12(R)-dihydroxy-5-oxo-eicosa-(8E,10E,14Z)-trienoyl-CoA <=> H+ + NADH + 3,5-dioxo-12(R)-hydroxy-eicosa-(8E,10E,14Z)-trienoyl-CoA | cytosol | 1.1.1.35 | HSD17B10 | 7649996
Palmitoyl Coenzyme A Hydrolase | H2O + 3-oxo-10(R)-hydroxy-octadeca-(6E,8E,12Z)-trienoyl-CoA <=> 3-oxo-10(R)-hydroxy-octadeca-(6E,8E,12Z)-trienoate + CoA + H+ | cytosol | 3.1.2.2 | BAAT or ACOT1 or ACOT6 | 11673457
3-Hydroxyacyl Coenzyme A Dehydrogenase | NAD+ + 3(S),12(S)-dihydroxy-5-oxo-eicosa-(8E,10E,14Z)-trienoyl-CoA <=> H+ + NADH + 3,5-dioxo-12(S)-hydroxy-eicosa-(8E,10E,14Z)-trienoyl-CoA | cytosol | 1.1.1.35 | HSD17B10 | 7649996
Palmitoyl Coenzyme A Hydrolase | H2O + 3-oxo-10(S)-hydroxy-octadeca-(6E,8E,12Z)-trienoyl-CoA <=> 3-oxo-10(S)-hydroxy-octadeca-(6E,8E,12Z)-trienoate + CoA + H+ | cytosol | 3.1.2.2 | BAAT or ACOT1 or ACOT6 | 11673457
MAR03834 | prostaglandin J2 <=> delta-12-prostaglandin J2 | mitochondria | 1.5.1.29 | - | 11786541, 8521498
Glutathione Transferase | GSH + delta-12-prostaglandin J2 <=> S-(9-deoxy-delta9,12-PGD2)-glutathione | mitochondria | 2.5.1.18 | MGST1 or GSTZ1 or GSTK1 | 9755286
MAR03836 | prostaglandin J2 <=> delta-12-prostaglandin J2 | endoplasmic reticulum | - | - | 11786541, 8521498
Glutathione Transferase | delta-12-prostaglandin J2 + GSH <=> S-(9-deoxy-delta9,12-PGD2)-glutathione | endoplasmic reticulum | 2.5.1.18 | MGST1 or MGST2 or MGST3 | 9755286
Leukotriene-B4 20-Monooxygenase | 10,11-dihydro-12-epi-LTB4 + H+ + NADPH + O2 => 20-OH-10,11-dihydro-LTB4 + H2O + NADP+ | cytosol | 1.14.13.30 | - | 8244977, 9862787
Leukotriene-B4 20-Monooxygenase | H+ + NADPH + O2 + 10,11-dihydro-12-epi-LTB4 => 20-OH-10,11-dihydro-LTB4 + H2O + NADP+ | endoplasmic reticulum | 1.14.13.30 | CYP4F22 or CYP4F2 or CYP4F3 | 8244977, 9862787
Palmitoyl Coenzyme A Hydrolase | H2O + 3(S),10(R)-OH-octadeca-6-trans-4,12-cis-trienoyl-CoA <=> CoA + H+ + 3(S),10(R)-OH-octadeca-6-trans-4,12-cis-trienoate | cytosol | 3.1.2.2 | BAAT or ACOT1 or ACOT6 | 11673457
Long-Chain-Fatty-Acid- Coenzyme A Ligase | 10,11-dihydro-12-epi-LTB4 + ATP + CoA => 10,11-dihydro-LTB4-CoA + AMP + PPi | mitochondria | 6.2.1.3 | ACSL4 or ACSL3 or ACSL1 or ACSL6 or ACSL5 | 9784915
Long-Chain-Fatty-Acid- Coenzyme A Ligase | ATP + CoA + 10,11-dihydro-12-epi-LTB4 => 10,11-dihydro-LTB4-CoA + AMP + PPi | endoplasmic reticulum | 6.2.1.3 | ACSL4 or ACSL3 or SLC27A2 or ACSL1 or ACSL6 or ACSL5 | 9784915
Long-Chain-Fatty-Acid- Coenzyme A Ligase | 10,11-dihydro-12-epi-LTB4 + ATP + CoA => 10,11-dihydro-LTB4-CoA + AMP + PPi | peroxisome | 6.2.1.3 | ACSL4 or ACSL3 or SLC27A2 or ACSL1 or ACSL6 or ACSL5 | 9784915
3-Hydroxyacyl Coenzyme A Dehydrogenase | NAD+ + 3(S),5(S),12(R)-trihydroxy-eicosa-8-trans-6,14-cis-trienoyl-CoA <=> H+ + NADH + 3-oxo-5(S),12(R)-dihydroxy-eicosa-8-trans-6,14-cis-trienoyl-CoA | cytosol | 1.1.1.35 | HSD17B10 | 11368003, 9862787
MAR03878 | 3 arachidonate + 5 H+ + 5 O2- => 3 9-peroxy-(5Z,7E,11Z,14Z)-eicosatetraenoate + 4 H2O | cytosol | - | - | 2123555
MAR03880 | 3 arachidonate + 5 H+ + 5 O2- => 3 12-peroxy-(5Z,8Z,10E,14Z)-eicosatetraenoate + 4 H2O | cytosol | - | - | 2123555
MAR03882 | 4 arachidonate + 5 O2 => 4 8-peroxy-(5Z,9E,11Z,14Z)-eicosatetraenoate + 2 H2O | cytosol | - | - | 2123555
MAR03884 | 3 arachidonate + 5 H+ + 5 O2- => 3 11-peroxy-(5Z,8Z,12E,14Z)-eicosatetraenoate + 4 H2O | cytosol | - | - | 2123555
MAR03898 | 15(S)-HPETE <=> 15(S)-HEPE + H2O | cytosol | 3.1.2.2 | - | 11034610
Arachidonate 5-Lipoxygenase | O2 + (18R)-HEPE => H2O + 5,6-epoxy,(18R)-HEPE | nucleus | 1.13.11.34 | ALOX5 | 11034610
Glutathione Transferase | GSH + 9-deoxy-delta12-PGD2 <=> S-(9-deoxy-delta12-PGD2)-glutathione | mitochondria | 2.5.1.18 | MGST1 or GSTZ1 or GSTK1 | 9755286
Glutathione Transferase | GSH + prostaglandin J2 <=> S-(PGJ2)-glutathione | mitochondria | 2.5.1.18 | MGST1 or GSTZ1 or GSTK1 | 9755286
Glutathione Transferase | GSH + prostaglandin J2 <=> S-(PGJ2)-glutathione | endoplasmic reticulum | 2.5.1.18 | MGST1 or MGST2 or MGST3 | 9755286
MAR03962 | 2 H+ + prostaglandin D2 <=> H2O + 9-deoxy-delta12-PGD2 | endoplasmic reticulum | 1.13.11.34 | - | 9755286
Glutathione Transferase | GSH + 9-deoxy-delta12-PGD2 <=> S-(9-deoxy-delta12-PGD2)-glutathione | endoplasmic reticulum | 2.5.1.18 | MGST1 or MGST2 or MGST3 | 9755286
Glutathione Transferase | GSH + prostaglandin A2 <=> S-(PGA2)-glutathione | endoplasmic reticulum | 2.5.1.18 | MGST1 or MGST2 or MGST3 | 9755286
Glutathione Transferase | GSH + prostaglandin A1 <=> S-(PGA1)-glutathione | mitochondria | 2.5.1.18 | MGST1 or GSTZ1 or GSTK1 | 9755286
Glutathione Transferase | GSH + prostaglandin A1 <=> S-(PGA1)-glutathione | endoplasmic reticulum | 2.5.1.18 | MGST1 or MGST2 or MGST3 | 9755286
Palmitoyl Coenzyme A Hydrolase | H2O + 18-CoA-18-oxo-dinor-LTB4 <=> CoA + H+ + omega-carboxy-trinor-LTB4 | cytosol | 3.1.2.2 | BAAT or ACOT1 or ACOT6 | 11673457
3-Hydroxyacyl Coenzyme A Dehydrogenase | NAD+ + 20-CoA-20-oxo-18r-hydroxy-LTB4 <=> H+ + NADH + 18,20-dioxo-20-CoA-LTB4 | cytosol | 1.1.1.35 | HSD17B10 | 12054595
Prostaglandin-E Synthase | prostaglandin H1 <=> prostaglandin E1 | nucleus | 5.3.99.3 | PTGES3 | 9115911, 9732298
Carbonyl Reductase (NADPH) | H+ + NADPH + 12-oxo-20-carboxy-LTB4 <=> NADP+ + 12-oxo-10,11-dihydro-20-COOH-LTB4 | mitochondria | 1.1.1.184 | DHRS4 | 8244977, 9862787
Carbonyl Reductase (NADPH) | H+ + NADPH + 12-oxo-20-carboxy-LTB4 <=> NADP+ + 12-oxo-10,11-dihydro-20-COOH-LTB4 | peroxisome | 1.1.1.184 | DHRS4 | 8244977, 9862787
Formation of 15-Keto-Prostaglandin F2A | NAD+ + prostaglandin F2alpha <=> H+ + NADH + 15-Keto-Prostaglandin F2A | cytosol | 1.1.1.141, 1.1.1.196 | HPGD | 21962087
Formation of Thromboxane B2 | H2O + thromboxane A2 <=> thromboxane B2 | cytosol | - | - | 21962087

Genes: ALOX12B, DHRS4, CBR1, CBR3, GGT5, GGT1, GGTLC2, GGT7, GGTLC1, GGT6, LTC4S, CYP2F1, CYP4F8, CYP4F12, PTGS2, PTGS1, PTGDS, HPGDS, PTGES3, PTGES2, PTGES, PLPP3, ACSL4, ACSL3, ACSL1, ACSL6, ACSL5, SLC27A2, HSD17B10, BAAT, ACOT1, ACOT6, CYP4F22, CYP4F2, CYP4F3, ALOX5, MGST1, GSTZ1, GSTK1, MGST2, MGST3, HPGD